One subsystem of KBase model GCF_000187005.1, a genome-scale metabolic model of Thermus scotoductus SA-01: 7 reactions and 6 genes.
The model file names no subsystems; reactions are grouped by the subsystem or pathway that their identifiers have in BiGG, VMH, KEGG or MetaCyc, so a group may be only a fragment of its pathway.

- ATP + Toxopyrimidine <-> ADP + H+ + 4-Amino-5-phosphomethyl-2-methylpyrimidine in the cytosol. ATP:4-amino-5-hydroxymethyl-2-methylpyrimidine 5-phosphotransferase (EC 2.7.1.49), encoded by TSC_RS05835.
- ATP + H+ + 4-Amino-5-phosphomethyl-2-methylpyrimidine <-> ADP + 4-Amino-2-methyl-5-diphosphomethylpyrimidine in the cytosol. ATP:4-amino-2-methyl-5-phosphomethylpyrimidine phosphotransferase (EC 2.7.4.7), encoded by TSC_RS05835.
- 4-Methyl-5--2-phosphoethyl-thiazole + 4-Amino-2-methyl-5-diphosphomethylpyrimidine <-> PPi + Thiamine phosphate in the cytosol. 2-methyl-4-amino-5-hydroxymethylpyrimidine-diphosphate:4-methyl-5-(2-phosphoethyl)-thiazole 2-methyl-4-aminopyridine-5-methenyltransferase (EC 2.5.1.3), encoded by TSC_RS05810.
- ATP + H+ + Thiamine phosphate <-> ADP + TPP in the cytosol. ATP:thiamin-phosphate phosphotransferase (EC 2.7.4.16), encoded by TSC_RS03030.
- ATP + Thiamin <-> AMP + TPP + H+ in the cytosol. ATP:thiamine diphosphotransferase (EC 2.7.6.2), encoded by TSC_RS10375.
- Glycine -> 3 H+ + Iminoglycine in the cytosol. glycine oxidase (EC 1.4.3.19), encoded by TSC_RS05825.
- Pyruvate + H+ + Glyceraldehyde3-phosphate -> CO2 + 1-deoxy-D-xylulose5-phosphate in the cytosol. 1-Deoxy-D-xylulose-5-phosphate pyruvate-lyase (carboxylating) (EC 2.2.1.7), encoded by TSC_RS00120.

Subsystem: Thiamine metabolism